Reactions with no subsystem in Streptococcus agalactiae MRI Z1 218
Subsystem of AGORA2 Streptococcus agalactiae MRI Z1 218, a genome-scale metabolic model of Streptococcus agalactiae MRI Z1 218, version 2.01. It holds 13 reactions and 18 genes.

1. ATP synthase (four protons for one ATP), EC 3.6.3.14
   ADP [cytosol] + 4 H+ [extracellular space] + phosphate [cytosol] -> ATP [cytosol] + H2O [cytosol] + 3 H+ [cytosol]
   Genes: SAG0166_RS0100185 and unknown gene and SAG0166_RS0100190 and (WP_000068054.1 or SAG0166_RS0100175) and SAG0166_RS0100195 and unknown gene and SAG0166_RS0100180 and unknown genes

2. cytochrome oxidase bd (ubiquinol-8: 2 protons), EC 1.10.3.14
   2 H+ [cytosol] + 0.5 O2 [cytosol] + Ubiquinol-8 [cytosol] -> H2O [cytosol] + 2 H+ [extracellular space] + Ubiquinone-8 [cytosol]
   Genes: 1154881.3.261.peg or 1154881.3.262.peg

3. flavin reductase (NAD), EC 1.5.1.36, 1.5.1.41
   H+ + NADH + Riboflavin -> NAD+ + Reduced riboflavin  (cytosol)
   Genes: SAG0166_RS0108015

4. ferredoxin oxidoreductase, EC 1.18.1.2
   Reduced ferredoxin + NADP+ <-> Oxidized ferredoxin + H+ + NADPH  (cytosol)
   Genes: WP_001044158.1

5. hydrogenase (ubiquinone-8: 2 protons), EC 1.12.99.6
   Hydrogen [cytosol] + 2 H+ [cytosol] + Ubiquinone-8 [cytosol] -> 2 H+ [extracellular space] + Ubiquinol-8 [cytosol]
   Genes: unknown genes and (SAG0166_RS0101315 or WP_000151500.1)

6. NADH dehydrogenase (ubiquinone-8 ), EC 1.6.5.3
   H+ + NADH + Ubiquinone-8 -> NAD+ + Ubiquinol-8  (cytosol)
   Genes: WP_000659009.1 or SAG0166_RS0108875 or SAG0166_RS0101320 or QOR44_RS02615

7. NADH dehydrogenase (ubiquinone-8 & 3.5 protons), EC 1.6.5.3
   4.5 H+ [cytosol] + NADH [cytosol] + Ubiquinone-8 [cytosol] -> 3.5 H+ [extracellular space] + NAD+ [cytosol] + Ubiquinol-8 [cytosol]
   Genes: WP_000137253.1 or nox

8. NADH dehydrogenase (demethylmenaquinone-8 & 2.8 protons), EC 1.6.5.3
   2-Demethylmenaquinone 8 [cytosol] + 3.8 H+ [cytosol] + NADH [cytosol] -> 2-Demethylmenaquinol 8 [cytosol] + 2.8 H+ [extracellular space] + NAD+ [cytosol]
   Genes: WP_000137253.1 or nox

9. NADH dehydrogenase (demethylmenaquinone-8 & 0 protons), EC 1.6.5.3
   2-Demethylmenaquinone 8 + H+ + NADH -> 2-Demethylmenaquinol 8 + NAD+  (cytosol)
   Genes: SAG0166_RS0101320 or QOR44_RS02615 or SAG0166_RS0108875 or WP_000659009.1

10. cytochrome oxidase bd (menaquinol-8: 2 protons), EC 1.10.3.12
   2 H+ [cytosol] + Menaquinol 8 [cytosol] + 0.5 O2 [cytosol] -> H2O [cytosol] + 2 H+ [extracellular space] + Menaquinone 8 [cytosol]
   Genes: 1154881.3.261.peg or 1154881.3.262.peg

11. NADH dehydrogenase (menaquinone-8 & 0 protons), EC 1.6.5.3
   H+ + Menaquinone 8 + NADH -> Menaquinol 8 + NAD+  (cytosol)
   Genes: SAG0166_RS0108875 or WP_000659009.1 or QOR44_RS02615 or SAG0166_RS0101320

12. NADH dehydrogenase (menaquinone-8 & 2 protons), EC 1.6.5.3
   3 H+ [cytosol] + Menaquinone 8 [cytosol] + NADH [cytosol] -> 2 H+ [extracellular space] + Menaquinol 8 [cytosol] + NAD+ [cytosol]
   Genes: WP_000137253.1 or nox

13. bio1
   0.0079397 10-Formyltetrahydrofolate + 0.0079397 2-Demethylmenaquinone 8 + 0.0079397 5-Methyltetrahydrofolate + 0.0079397 acyl carrier protein + 0.0018061 Peptidoglycan polymer (n subunits) + 0.0079397 Adenosylcobalamin + 0.0018061 Anteisoheptadecanoyllipoteichoic acid (n=24), linked, unsubstituted + 0.0018061 Anteisoheptadecanoyllipoteichoic acid (n=24), linked, N-acetyl-D-glucosamine + 0.0018061 Anteisoheptadecanoyllipoteichoic acid (n=24), linked, D-alanine substituted + 0.0018061 Anteisoheptadecanoyllipoteichoic acid (n=24), linked, glucose substituted + 0.26756 L-alanine + 0.0079397 S-Adenosyl-L-methionine + 0.1934 L-arginine + 0.14833 L-asparagine + 0.14833 L-aspartate + 41.2914 ATP + 0.0079397 calcium(2+) + 0.0079397 Chloride + 0.0085871 cardiolipin (tetraoctadecanoyl, n-C18:0) + 0.0085871 cardiolipin (14-methyl-hexadecanoyl, anteiso-C17) + 0.0085871 cardiolipin (15-methyl-hexadecanoyl, iso-C17) + 0.0079397 CoA + 0.0079397 Co2+ + 0.026124 CTP + 0.0079397 Cu2+ + 0.056954 L-cysteine + 0.017417 dATP + 0.0094609 dCTP + 0.0094609 dGTP + DNA replication + 0.017417 dTTP + 0.0079397 FAD + 0.0079397 Fe2+ + 0.0079397 Fe3+ + 0.261 L-glutamine + 0.261 L-glutamate + 0.40933 Glycine + 0.0018061 glycerol teichoic acid (n=45), linked, unsubstituted + 0.0018061 glycerol teichoic acid (n=45), linked, D-ala substituted + 0.0018061 glycerol teichoic acid (n=45), linked, glucose substituted + 0.0079397 Reduced glutathione + 0.042403 GTP + 41.257 H+ + 0.081948 L-histidine + 0.0018061 Isoheptadecanoyllipoteichoic acid (n=24), linked, unsubstituted + 0.0018061 Isoheptadecanoyllipoteichoic acid (n=24), linked, N-acetyl-D-glucosamine + 0.0018061 Isoheptadecanoyllipoteichoic acid (n=24), linked, D-alanine substituted + 0.0018061 Isoheptadecanoyllipoteichoic acid (n=24), linked, glucose substituted + 0.27043 L-isoleucine + 0.0079397 potassium + 0.34746 L-leucine + 0.3237 L-lysine + 0.1135 L-methionine + 0.0079397 magnesium + 0.0079397 Mn2+ + 0.0079397 Menaquinone 8 + 0.0079397 NAD+ + 0.0079397 NADP+ + 0.0085871 phosphatidylethanolamine (dioctadecanoyl, n-C18:0) + 0.0085871 Phosphatidylethanolamine (14-methyl-hexadecanoyl, anteiso-C17) + 0.0085871 Phosphatidylethanolamine (15-methyl-hexadecanoyl, iso-C17) + 0.0085871 Phosphatidylglycerol (dioctadecanoyl, n-C18:0) + 0.0085871 Phosphatidylglycerol (14-methyl-hexadecanoyl, anteiso-C17) + 0.0085871 Phosphatidylglycerol (15-methyl-hexadecanoyl, iso-C17) + 0.17619 L-phenylalanine + 0.0079397 Protoheme + 0.16103 L-proline + Protein biosynthesis + 0.0079397 Putrescine + 0.0079397 Pyridoxal 5-phosphate + 0.0079397 Ubiquinone-8 + 0.0079397 Riboflavin + RNA transcription + 0.21675 L-serine + 0.0079397 Siroheme + 0.0079397 sulfate + 0.0079397 Spermidine + 0.0018061 Stearoyllipoteichoic acid (n=24), linked, unsubstituted + 0.0018061 Stearoyllipoteichoic acid (n=24), linked, N-acetyl-D-glucosamine + 0.0018061 Stearoyllipoteichoic acid (n=24), linked, D-alanine substituted + 0.0018061 Stearoyllipoteichoic acid (n=24), linked, glucose substituted + 0.0018061 minor teichoic acid (acetylgalactosamine glucose phosphate, n=30) + 0.0079397 5,6,7,8-Tetrahydrofolate + 0.0079397 Thiamine diphosphate + 0.18684 L-threonine + 0.054496 L-tryptophan + 0.11104 L-tyrosine + 0.0018061 Undecaprenyl diphosphate + 0.028225 UTP + 0.30772 L-valine + 0.0079397 Zinc -> 0.0072242 Peptidoglycan polymer (n-1 subunits) + 41.257 ADP + 0.0079397 apoprotein + Produced biomass + 0.0079397 Cobinamide + 0.0079397 5,6-Dimethylbenzimidazole + 45.354 H2O + 41.2491 phosphate + 0.1849 Diphosphate  (cytosol)